One subsystem of Aliivibrio_sp_A37_bc81_testmultiplegenomes (TheMEMOLab/SalmonMicrobialGenomeAtlas_SMGA), a genome-scale metabolic model of an organism or community that the file does not name: 22 reactions and 15 genes.

- 2-Octaprenyl-3-methyl-6-methoxy-1,4-benzoquinone + NADPH + O2 → H2O + NADP+ + 2-Octaprenyl-3-methyl-5-hydroxy-6-methoxy-1,4-benzoquinone in the cytosol. oxidoreductase, encoded by Aliivibrio_sp._A37_bc81__testmultiplegenomes.RAST.CDS.145.
- S-Adenosyl-L-methionine + 2-Octaprenyl-3-methyl-5-hydroxy-6-methoxy-1,4-benzoquinone ⇌ S-Adenosyl-L-homocysteine + Ubiquinone-8 in the cytosol. 3-demethylubiquinone-9 3-o-methyltransferase, encoded by Aliivibrio_sp._A37_bc81__testmultiplegenomes.RAST.CDS.616 or Aliivibrio_sp._A37_bc81__testmultiplegenomes.RAST.CDS.616.
- chorismate → 4-hydroxybenzoate + Pyruvate in the cytosol. Chorismate pyruvate lyase (EC 4.1.3.40), encoded by Aliivibrio_sp._A37_bc81__testmultiplegenomes.RAST.CDS.1921.
- 4-hydroxybenzoate + all-trans-Octaprenyl diphosphate → 3-Octaprenyl-4-hydroxybenzoate + Diphosphate in the cytosol. Hydroxybenzoate octaprenyltransferase (EC 2.5.1.39), encoded by Aliivibrio_sp._A37_bc81__testmultiplegenomes.RAST.CDS.1920.
- 3-Octaprenyl-4-hydroxybenzoate + H+ → 2-Octaprenylphenol + CO2 in the cytosol. Octaprenyl-hydroxybenzoate decarboxylase (EC 4.1.1.98), encoded by Aliivibrio_sp._A37_bc81__testmultiplegenomes.RAST.CDS.2110.
- 2-Octaprenylphenol + H+ + NADPH + O2 → 2-Octaprenyl-6-hydroxyphenol + H2O + NADP+ in the cytosol. R04987, encoded by Aliivibrio_sp._A37_bc81__testmultiplegenomes.RAST.CDS.1583.
- 2-Octaprenyl-6-hydroxyphenol + S-Adenosyl-L-methionine → 2-Octaprenyl-6-methoxyphenol + S-Adenosyl-L-homocysteine + H+ in the cytosol. 2-octaprenyl-6-hydroxyphenol methylase (EC 2.1.1.222), encoded by Aliivibrio_sp._A37_bc81__testmultiplegenomes.RAST.CDS.616 or Aliivibrio_sp._A37_bc81__testmultiplegenomes.RAST.CDS.616.
- 2-Octaprenyl-6-methoxyphenol + 2 ATP + 3 H2O + NAD+ → 2-Octaprenyl-6-methoxy-1,4-benzoquinol + 2 ADP + 3 H+ + NADH + 2 phosphate in the cytosol. 2-octaprenyl-6-methoxyphenol hydroxylase (anaerobic), no gene assigned.
- 2-Octaprenyl-6-methoxy-1,4-benzoquinol + S-Adenosyl-L-methionine → 2-Octaprenyl-3-methyl-6-methoxy- 1,4-benzoquinol + S-Adenosyl-L-homocysteine + H+ in the cytosol. 2-Octaprenyl-6-methoxy-benzoquinol methylase (EC 2.1.1.201), encoded by Aliivibrio_sp._A37_bc81__testmultiplegenomes.RAST.CDS.2092.
- 2-Octaprenyl-3-methyl-6-methoxy- 1,4-benzoquinol + 2 ATP + 3 H2O + NAD+ → 2-Octaprenyl-3-methyl-5-hydroxy-6-methoxy-1,4-benzoquinol + 2 ADP + 3 H+ + NADH + 2 phosphate in the cytosol. 2-Octaprenyl-3-methyl-6-methoxy-1,4-benzoquinol hydroxylase (anaerobic), no gene assigned.
- 2-Octaprenyl-3-methyl-5-hydroxy-6-methoxy-1,4-benzoquinol + S-Adenosyl-L-methionine → S-Adenosyl-L-homocysteine + H+ + Ubiquinol-8 in the cytosol. 3-Dimethylubiquinonol 3-methyltransferase (EC 2.1.1.64), encoded by Aliivibrio_sp._A37_bc81__testmultiplegenomes.RAST.CDS.616.
- 2-Octaprenyl-6-methoxyphenol + NADPH + O2 → 2-Octaprenyl-6-methoxy-1,4-benzoquinone + H2O + H+ + NADP+ in the cytosol. rxn03396, encoded by Aliivibrio_sp._A37_bc81__testmultiplegenomes.RAST.CDS.1584.
- 2-Octaprenylphenol + 2 ATP + 3 H2O + NAD+ → 2-Octaprenyl-6-hydroxyphenol + 2 ADP + 3 H+ + NADH + 2 phosphate in the cytosol. 2-Octaprenylphenol hydroxylase (anaerobic), no gene assigned.
- chorismate ⇌ Isochorismate in the cytosol. isochorismate synthase (EC 5.4.4.2), encoded by Aliivibrio_sp._A37_bc81__testmultiplegenomes.RAST.CDS.1162 or Aliivibrio_sp._A37_bc81__testmultiplegenomes.RAST.CDS.1162.
- 2-Oxoglutarate + H+ + Isochorismate → 2-Succinyl-5-enolpyruvyl-6-hydroxy-3-cyclohexene-1-carboxylate + CO2 in the cytosol. 2-succinyl-5-enolpyruvyl-6-hydroxy-3-cyclohexene-1-carboxylic-acid synthase, encoded by Aliivibrio_sp._A37_bc81__testmultiplegenomes.RAST.CDS.1161.
- 2-Succinyl-5-enolpyruvyl-6-hydroxy-3-cyclohexene-1-carboxylate → 2-Succinyl-6-hydroxy-2,4-cyclohexadiene-1-carboxylate + Pyruvate in the cytosol. 2-succinyl-6-hydroxy-2,4-cyclohexadiene-1-carboxylate synthase (EC 4.2.99.20), encoded by Aliivibrio_sp._A37_bc81__testmultiplegenomes.RAST.CDS.1160.
- 2-Succinyl-6-hydroxy-2,4-cyclohexadiene-1-carboxylate → H2O + o-Succinylbenzoate in the cytosol. O-succinylbenzoate-CoA synthase (EC 4.2.1.113), encoded by Aliivibrio_sp._A37_bc81__testmultiplegenomes.RAST.CDS.1158.
- ATP + CoA + o-Succinylbenzoate → AMP + Diphosphate + O-Succinylbenzoyl-CoA in the cytosol. o-succinylbenzoate-CoA ligase (EC 6.2.1.26), encoded by Aliivibrio_sp._A37_bc81__testmultiplegenomes.RAST.CDS.1157.
- H+ + O-Succinylbenzoyl-CoA → 1,4-Dihydroxy-2-naphthoyl-CoA + H2O in the cytosol. 1,4-dihydroxy-2-naphthoyl-CoA synthase, encoded by Aliivibrio_sp._A37_bc81__testmultiplegenomes.RAST.CDS.1159.
- O-Succinylbenzoyl-CoA → CoA + 1,4-Dihydroxy-2-naphthoate in the cytosol. naphthoate synthase (EC 4.1.3.36), encoded by Aliivibrio_sp._A37_bc81__testmultiplegenomes.RAST.CDS.1159.
- 1,4-Dihydroxy-2-naphthoate + H+ + all-trans-Octaprenyl diphosphate → 2-Demethylmenaquinol 8 + CO2 + Diphosphate in the cytosol. 1,4-dihydroxy-2-naphthoate octaprenyltransferase (EC 2.5.1.74), encoded by Aliivibrio_sp._A37_bc81__testmultiplegenomes.RAST.CDS.2264.
- 2-Demethylmenaquinol 8 + S-Adenosyl-L-methionine → S-Adenosyl-L-homocysteine + H+ + Menaquinol 8 in the cytosol. S-adenosylmethione:2-demthylmenaquinole methyltransferase (menaquinone 8) (EC 2.1.1.163), encoded by Aliivibrio_sp._A37_bc81__testmultiplegenomes.RAST.CDS.2092.

Genes: Aliivibrio_sp._A37_bc81__testmultiplegenomes.RAST.CDS.145, Aliivibrio_sp._A37_bc81__testmultiplegenomes.RAST.CDS.2092, Aliivibrio_sp._A37_bc81__testmultiplegenomes.RAST.CDS.1921, Aliivibrio_sp._A37_bc81__testmultiplegenomes.RAST.CDS.2264, Aliivibrio_sp._A37_bc81__testmultiplegenomes.RAST.CDS.1159, Aliivibrio_sp._A37_bc81__testmultiplegenomes.RAST.CDS.616, Aliivibrio_sp._A37_bc81__testmultiplegenomes.RAST.CDS.1920, Aliivibrio_sp._A37_bc81__testmultiplegenomes.RAST.CDS.1162, Aliivibrio_sp._A37_bc81__testmultiplegenomes.RAST.CDS.1583, Aliivibrio_sp._A37_bc81__testmultiplegenomes.RAST.CDS.2110, Aliivibrio_sp._A37_bc81__testmultiplegenomes.RAST.CDS.1584, Aliivibrio_sp._A37_bc81__testmultiplegenomes.RAST.CDS.1161, Aliivibrio_sp._A37_bc81__testmultiplegenomes.RAST.CDS.1160, Aliivibrio_sp._A37_bc81__testmultiplegenomes.RAST.CDS.1157, Aliivibrio_sp._A37_bc81__testmultiplegenomes.RAST.CDS.1158

Subsystem: Ubiquinone and other terpenoid-quinone biosynthesis